One subsystem of AGORA2 Bacillus subtilis subsp spizizenii TU B 10, a genome-scale metabolic model of Bacillus subtilis subsp spizizenii TU B 10, version 2.01: 10 reactions and 11 genes.

1. glutamate-1-semialdehyde aminotransferase, EC 5.4.3.8
   L-Glutamate 1-semialdehyde <-> 5-Amino-4-oxopentanoate  (cytosol)
   Genes: GYO_RS27075 or hemL [GYO_RS36110]

2. Porphobilinogen Synthase, EC 4.2.1.24
   2 5-Amino-4-oxopentanoate -> 2 Water + proton + Porphobilinogen  (cytosol)
   Genes: hemB [GYO_RS36115]

3. Hydroxymethylbilane Synthase, EC 2.5.1.61, 4.3.1.8
   Water + 4 Porphobilinogen -> Hydroxymethylbilane + 4 Ammonium  (cytosol)
   Genes: hemC [GYO_RS36125]

4. Uroporphyrinogen-Iii Synthase, EC 4.2.1.75
   Hydroxymethylbilane -> Water + Uroporphyrinogen III  (cytosol)
   Genes: hemD [GYO_RS36120] or cobA [GYO_RS24195]

5. Uroporphyrinogen Decarboxylase (Uroporphyrinogen Iii), EC 4.1.1.37
   4 proton + Uroporphyrinogen III -> 4 Carbon dioxide + Coproporphyrinogen III  (cytosol)
   Genes: hemE [GYO_RS27900]

6. Coproporphyrinogen Oxidase (O2 Required), EC 1.3.3.3
   Coproporphyrinogen III + 2 proton + O2 -> 2 Carbon dioxide + 2 Water + Protoporphyrinogen IX  (cytosol)
   Genes: hemW [GYO_RS35020]

7. protoporphyrin hydrolase, EC 1.3.3.4
   3 O2 + 2 Protoporphyrinogen IX -> 6 Water + 2 Protoporphyrin  (cytosol)
   Genes: hemY [GYO_RS27910]

8. Ferrochelatase, Cytosol
   Fe2+ + Protoporphyrin -> 2 proton + Protoheme  (cytosol)
   Genes: hemH [GYO_RS27905]

9. Heme O synthase, EC 2.5.1.-
   Farnesyl diphosphate + Water + Protoheme -> Heme O + Diphosphate  (cytosol)
   Genes: cyoE [GYO_RS30375] or cyoE [GYO_RS28870]

10. uroporphyrinogen decarboxylase (uroporphyrinogen I), EC 4.1.1.37
   UroporphyrinogenI + 4 proton -> 4 Carbon dioxide + Coproporphyrinogen I  (cytosol)
   Genes: hemE [GYO_RS27900]

Subsystem: Heme synthesis